# Base excision repair - Haemophilus influenzae PittGG (nontypeable)
KEGG pathway hiq03410
Organism: Haemophilus influenzae PittGG (nontypeable) (Prokaryotes > Bacteria > other Gammaproteobacteria > Haemophilus)
Genes are placed on KEGG's reference pathway by orthology. The organism may not use every step.
Only part of this genome's gene assignments is listed here.
Class: Genetic Information Processing > Replication and repair

[Genes]
  CGSHiGG_02700: exodeoxyribonuclease III [K01142; EC 3.1.11.2]
  CGSHiGG_06550: DNA-3-methyladenine glycosylase [K01246; EC 3.2.2.20]
  ligA (CGSHiGG_09150): NAD-dependent DNA ligase LigA [K01972; EC 6.5.1.2]
  CGSHiGG_07800: DNA polymerase I [K02335; EC 2.7.7.7]
  rpmE (CGSHiGG_07290): 50S ribosomal protein L31 [K03575; EC 3.2.2.31]
  CGSHiGG_08295: hypothetical protein [K10563; EC 3.2.2.23, 4.2.99.18]
  CGSHiGG_02185: endonuclease III [K10773; EC 3.2.2.-, 4.2.99.18]
